Vitamin B6 metabolism in Homo sapiens
Subsystem of ecModel_batch (SysBioChalmers/EnzymeConstrained_humanModels), a genome-scale metabolic model of Homo sapiens. It holds 20 reactions and 7 genes.

reaction | equation | compartment | EC | gene rule | PMID
(arm) | H2O + pyridoxal-phosphate -> pmet_HMR_4064 | cytosol | - | SH3BP1 or PHOSPHO2 or ENSG00000213160 or PDXP | -
(No1) | pmet_HMR_4064 [cytosol] + 0.00018275 prot_Q9Y3L3 [extracellular] -> Pi [cytosol] + pyridoxal [cytosol] | several | - | SH3BP1 | -
(No1) | ATP [cytosol] + pyridoxal [cytosol] + 4.5687e-05 prot_O00764 [extracellular] -> ADP [cytosol] + H+ [cytosol] + pyridoxal-phosphate [cytosol] | several | - | PDXK | -
(No1) | H2O2 [cytosol] + pyridoxal [cytosol] + 0.0013889 prot_Q9NVS9 [extracellular] -> O2 [cytosol] + pyridoxine [cytosol] | several | - | PNPO | -
(No1) | ATP [cytosol] + pyridoxine [cytosol] + 4.5687e-05 prot_O00764 [extracellular] -> ADP [cytosol] + H+ [cytosol] + pyridoxine-phosphate [cytosol] | several | - | PDXK | -
(No1) | O2 [cytosol] + pyridoxine-phosphate [cytosol] + 0.0013889 prot_Q9NVS9 [extracellular] -> H2O2 [cytosol] + pyridoxal-phosphate [cytosol] | several | - | PNPO | -
(arm) | H2O + pyridoxine-phosphate -> pmet_HMR_8725 | cytosol | - | PHOSPHO2 or PDXP | -
(No1) | 0.00018275 prot_Q8TCD6 [extracellular] + pmet_HMR_8725 [cytosol] -> Pi [cytosol] + pyridoxine [cytosol] | several | - | PHOSPHO2 | -
(reversible) (No1) | O2 [cytosol] + pyridoxine [cytosol] + 0.0013889 prot_Q9NVS9 [extracellular] -> H2O2 [cytosol] + pyridoxal [cytosol] | several | - | PNPO | -
(No1) | H2O [cytosol] + O2 [cytosol] + pyridoxal [cytosol] + 9.2593e-06 prot_Q06278 [extracellular] -> 4-pyridoxate [cytosol] + H2O2 [cytosol] | several | - | AOX1 | -
(No2) | 0.00018275 prot_Q96GD0 [extracellular] + pmet_HMR_8725 [cytosol] -> Pi [cytosol] + pyridoxine [cytosol] | several | - | PDXP | -
(No2) | pmet_HMR_4064 [cytosol] + 0.00018275 prot_Q8TCD6 [extracellular] -> Pi [cytosol] + pyridoxal [cytosol] | several | - | PHOSPHO2 | -
(No3) | pmet_HMR_4064 [cytosol] + 0.00018275 prot_Q8NBE8 [extracellular] -> Pi [cytosol] + pyridoxal [cytosol] | several | - | ENSG00000213160 | -
(No4) | pmet_HMR_4064 [cytosol] + 0.00018275 prot_Q96GD0 [extracellular] -> Pi [cytosol] + pyridoxal [cytosol] | several | - | PDXP | -
(No1) | ATP [cytosol] + pyridoxamine [cytosol] + 0.0001462 prot_O00764 [extracellular] -> ADP [cytosol] + H+ [cytosol] + pyridoxamine-phosphate [cytosol] | several | - | PDXK | -
(No1) | H2O [cytosol] + O2 [cytosol] + pyridoxamine-phosphate [cytosol] + 0.0013889 prot_Q9NVS9 [extracellular] -> H+ [cytosol] + H2O2 [cytosol] + NH3 [cytosol] + pyridoxal-phosphate [cytosol] | several | - | PNPO | -
(arm) | H2O + pyridoxamine-phosphate -> pmet_HMR_8724 | cytosol | - | PHOSPHO2 or PDXP | -
(No1) | 0.00018275 prot_Q8TCD6 [extracellular] + pmet_HMR_8724 [cytosol] -> Pi [cytosol] + pyridoxamine [cytosol] | several | - | PHOSPHO2 | -
(No1) | H2O [cytosol] + O2 [cytosol] + pyridoxamine [cytosol] + 0.0013889 prot_Q9NVS9 [extracellular] -> H+ [cytosol] + H2O2 [cytosol] + NH3 [cytosol] + pyridoxal [cytosol] | several | - | PNPO | -
(No2) | 0.00018275 prot_Q96GD0 [extracellular] + pmet_HMR_8724 [cytosol] -> Pi [cytosol] + pyridoxamine [cytosol] | several | - | PDXP | -

Genes: SH3BP1, PHOSPHO2, ENSG00000213160, PDXP, PDXK, PNPO, AOX1